Pathway: Biosynthesis of various alkaloids - Xanthomonas citri pv. citri NT17
KEGG pathway xcn00996
Organism: Xanthomonas citri pv. citri NT17 (Prokaryotes > Bacteria > other Gammaproteobacteria > Xanthomonas)
Derived from the reference map by orthology, which does not show that the pathway is active here.
Class: Metabolism > Biosynthesis of other secondary metabolites

Reactions:
- Feruloyl-CoA => 4-Hydroxy-3-methoxyphenyl-beta-hydroxypropanoyl-CoA. Feruloyl-CoA + H2O <=> 4-Hydroxy-3-methoxyphenyl-beta-hydroxypropanoyl-CoA (R05772, EC 4.1.2.61). Catalysed by feruloyl-CoA hydratase/lyase: J169_01006.
- 4-Hydroxy-3-methoxyphenyl-beta-hydroxypropanoyl-CoA <=> 4-Hydroxy-3-methoxy-benzaldehyde + Acetyl-CoA (R05773, EC 4.1.2.61). Catalysed by feruloyl-CoA hydratase/lyase: J169_01006.
